# Biosynthesis of cofactors - Phytohabitans flavus (part 2 of 2)
KEGG pathway pfla01240
Organism: Phytohabitans flavus (Prokaryotes > Bacteria > Actinomycetota > Phytohabitans)
The steps and any description are KEGG's general ones. This genome's genes are matched to them by orthology.

Ubiquinone biosynthesis, prokaryotes, chorismate (+ polyprenyl-PP) => ubiquinol (module M00117, partly present):
2) 4-Hydroxybenzoate + all-trans-Polyprenyl diphosphate => 4-Hydroxy-3-polyprenylbenzoate. all-trans-Polyprenyl diphosphate + 4-Hydroxybenzoate <=> 4-Hydroxy-3-polyprenylbenzoate + Diphosphate (R05000, EC 2.5.1.39). Catalysed by 4-hydroxybenzoate polyprenyltransferase: ubiA (Pflav_073910).
3) 4-Hydroxy-3-polyprenylbenzoate => 2-Polyprenylphenol. 2-Polyprenylphenol + CO2 <=> 4-Hydroxy-3-polyprenylbenzoate (R04985, EC 4.1.1.98). Catalysed by 4-hydroxy-3-polyprenylbenzoate decarboxylase: Pflav_073900; flavin prenyltransferase: ubiX (Pflav_073930).
4) 2-Polyprenylphenol => 2-Polyprenyl-6-hydroxyphenol. Reaction R08768. No gene is listed for this step.
5) 2-Polyprenyl-6-hydroxyphenol => 2-Polyprenyl-6-methoxyphenol. 2-Polyprenyl-6-hydroxyphenol + S-Adenosyl-L-methionine <=> 2-Polyprenyl-6-methoxyphenol + S-Adenosyl-L-homocysteine (R08769, EC 2.1.1.222). Catalysed by 2-polyprenyl-6-hydroxyphenyl methylase / 3-demethylubiquinone-9 3-methyltransferase: Pflav_067200.
6) 2-Polyprenyl-6-methoxyphenol => 2-Methoxy-6-all-trans-polyprenyl-1,4-benzoquinol. Reaction R12658. No gene is listed for this step.
7) 2-Methoxy-6-all-trans-polyprenyl-1,4-benzoquinol => 5-Methoxy-2-methyl-3-(all-trans-polyprenyl)benzene-1,4-diol. S-Adenosyl-L-methionine + 2-Methoxy-6-all-trans-polyprenyl-1,4-benzoquinol <=> S-Adenosyl-L-homocysteine + 5-Methoxy-2-methyl-3-(all-trans-polyprenyl)benzene-1,4-diol (R09737, EC 2.1.1.201). Catalysed by demethylmenaquinone methyltransferase / 2-methoxy-6-polyprenyl-1,4-benzoquinol methylase: menG (Pflav_074510).
8) 5-Methoxy-2-methyl-3-(all-trans-polyprenyl)benzene-1,4-diol => 3-Demethylubiquinol. Reaction R12067. No gene is listed for this step.
9) 3-Demethylubiquinol => Ubiquinol. S-Adenosyl-L-methionine + 3-Demethylubiquinol <=> S-Adenosyl-L-homocysteine + Ubiquinol (R12657, EC 2.1.1.64). Catalysed by 2-polyprenyl-6-hydroxyphenyl methylase / 3-demethylubiquinone-9 3-methyltransferase: Pflav_067200.

Thiamine biosynthesis, prokaryotes, AIR (+ DXP/glycine) => TMP/TPP (module M00895, partly present):
1) Sulfur-carrier protein => Adenylyl-[sulfur-carrier protein]. Reaction R07459. No gene is listed for this step.
2) Adenylyl-[sulfur-carrier protein] => Thiocarboxy-[sulfur-carrier protein]. Reaction R07461. No gene is listed for this step.
3) New starting compound: Glycine => Iminoglycine. Glycine + Oxygen <=> Iminoglycine + Hydrogen peroxide (R07463, EC 1.4.3.19). Catalysed by glycine oxidase: thiO (Pflav_078110).
4) 1-Deoxy-D-xylulose 5-phosphate + Iminoglycine + Thiocarboxy-[sulfur-carrier protein] => 2-[(2R,5Z)-2-Carboxy-4-methylthiazol-5(2H)-ylidene]ethyl phosphate. Reaction R10247. No gene is listed for this step.
5) 2-[(2R,5Z)-2-Carboxy-4-methylthiazol-5(2H)-ylidene]ethyl phosphate => 2-(2-Carboxy-4-methylthiazol-5-yl)ethyl phosphate. Reaction R09977. No gene is listed for this step.
6) New starting compound: Aminoimidazole ribotide => 4-Amino-2-methyl-5-(phosphooxymethyl)pyrimidine. Aminoimidazole ribotide + S-Adenosyl-L-methionine <=> 4-Amino-2-methyl-5-(phosphooxymethyl)pyrimidine + 5'-Deoxyadenosine + L-Methionine + Formate + CO (R03472, EC 4.1.99.17). Catalysed by phosphomethylpyrimidine synthase: thiC (Pflav_078150).
7) 4-Amino-2-methyl-5-(phosphooxymethyl)pyrimidine => 4-Amino-5-hydroxymethyl-2-methylpyrimidine diphosphate. ATP + 4-Amino-2-methyl-5-(phosphooxymethyl)pyrimidine <=> ADP + 4-Amino-5-hydroxymethyl-2-methylpyrimidine diphosphate (R04509, EC 2.7.4.7). Catalysed by hydroxymethylpyrimidine/phosphomethylpyrimidine kinase: Pflav_078140.
8) 4-Amino-5-hydroxymethyl-2-methylpyrimidine diphosphate + 2-(2-Carboxy-4-methylthiazol-5-yl)ethyl phosphate => Thiamin monophosphate. 4-Amino-5-hydroxymethyl-2-methylpyrimidine diphosphate + 2-(2-Carboxy-4-methylthiazol-5-yl)ethyl phosphate <=> Thiamin monophosphate + Diphosphate + CO2 (R10712, EC 2.5.1.3). Catalysed by thiamine-phosphate pyrophosphorylase: thiE (Pflav_078100), Pflav_078130.
9) Thiamin monophosphate => Thiamin diphosphate. ATP + Thiamin monophosphate <=> ADP + Thiamin diphosphate (R00617, EC 2.7.4.16). Catalysed by thiamine-monophosphate kinase: thiL (Pflav_085640).

Pantothenate biosynthesis, valine/L-aspartate => pantothenate (module M00119, partly present):
1) L-Valine <=> 3-Methyl-2-oxobutanoic acid. L-Valine + 2-Oxoglutarate <=> 3-Methyl-2-oxobutanoic acid + L-Glutamate (R01214, EC 2.6.1.42). Catalysed by branched-chain amino acid aminotransferase: ilvE2 (Pflav_025360), Pflav_085170.
2) 3-Methyl-2-oxobutanoic acid => 2-Dehydropantoate. 5,10-Methylenetetrahydrofolate + 3-Methyl-2-oxobutanoic acid + H2O <=> Tetrahydrofolate + 2-Dehydropantoate (R01226, EC 2.1.2.11). Catalysed by 3-methyl-2-oxobutanoate hydroxymethyltransferase: panB (Pflav_054160).
3) 2-Dehydropantoate => (R)-Pantoate. (R)-Pantoate + NADP+ <=> 2-Dehydropantoate + NADPH + H+ (R02472, EC 1.1.1.169). Catalysed by 2-dehydropantoate 2-reductase: Pflav_025220, panE (Pflav_032180), panE-2 (Pflav_034810).
4) New starting compound: L-Aspartate => beta-Alanine. Reaction R00489. No gene is listed for this step.
5) (R)-Pantoate + beta-Alanine => Pantothenate. ATP + (R)-Pantoate + beta-Alanine <=> AMP + Diphosphate + Pantothenate (R02473, EC 6.3.2.1). Catalysed by pantoate--beta-alanine ligase: panC (Pflav_067370).

F420 biosynthesis, archaea (module M00378, partly present):
1) 5-Amino-6-(1-D-ribitylamino)uracil => 5-Amino-5-(4-hydroxybenzyl)-6-(D-ribitylimino)-5,6-dihydrouracil. Reaction R12161. No gene is listed for this step.
2) 5-Amino-5-(4-hydroxybenzyl)-6-(D-ribitylimino)-5,6-dihydrouracil => 7,8-Didemethyl-8-hydroxy-5-deazariboflavin. Reaction R12162. No gene is listed for this step.
3) New starting compound: (2S)-2-Phospholactate => (2S)-Lactyl-2-diphospho-5'-guanosine. (2S)-2-Phospholactate + GTP <=> (2S)-Lactyl-2-diphospho-5'-guanosine + Diphosphate (R09397, EC 2.7.7.68). Catalysed by 2-phospho-L-lactate/phosphoenolpyruvate guanylyltransferase: cofC (Pflav_085520).
4) (2S)-Lactyl-2-diphospho-5'-guanosine + 7,8-Didemethyl-8-hydroxy-5-deazariboflavin => Coenzyme F420-0. 7,8-Didemethyl-8-hydroxy-5-deazariboflavin + (2S)-Lactyl-2-diphospho-5'-guanosine <=> Coenzyme F420-0 + GMP (R09398, EC 2.7.8.28). Catalysed by LPPG:FO 2-phospho-L-lactate transferase: cofD (Pflav_062080).
5) Coenzyme F420-0 => Coenzyme F420-1. Coenzyme F420-0 + GTP + L-Glutamate <=> Coenzyme F420-1 + GDP + Orthophosphate (R09399, EC 6.3.2.31). Catalysed by coenzyme F420-0:L-glutamate ligase / coenzyme F420-1:gamma-L-glutamate ligase: Pflav_062090.
6) Coenzyme F420-1 => Coenzyme F420. Coenzyme F420-1 + GTP + L-Glutamate <=> Coenzyme F420 + GDP + Orthophosphate (R09400, EC 6.3.2.34). Catalysed by coenzyme F420-0:L-glutamate ligase / coenzyme F420-1:gamma-L-glutamate ligase: Pflav_062090.

Molybdenum cofactor biosynthesis, GTP => molybdenum cofactor (module M00880, partly present):
1) GTP => (8S)-3',8-Cyclo-7,8-dihydroguanosine 5'-triphosphate. GTP + S-Adenosyl-L-methionine + Reduced acceptor <=> (8S)-3',8-Cyclo-7,8-dihydroguanosine 5'-triphosphate + 5'-Deoxyadenosine + L-Methionine + Acceptor (R09394, EC 4.1.99.22). Catalysed by GTP 3',8-cyclase: moaA (Pflav_070540).
2) (8S)-3',8-Cyclo-7,8-dihydroguanosine 5'-triphosphate => Precursor Z. (8S)-3',8-Cyclo-7,8-dihydroguanosine 5'-triphosphate + H2O <=> Precursor Z + Diphosphate (R11372, EC 4.6.1.17). Catalysed by cyclic pyranopterin monophosphate synthase: moaC (Pflav_070440).
3) Precursor Z => Molybdopterin. Precursor Z + 2 Thiocarboxy-[sulfur-carrier protein] <=> Molybdopterin + 2 Sulfur-carrier protein (R09395, EC 2.8.1.12). Catalysed by molybdopterin synthase catalytic subunit: moaE (Pflav_070470).
4) Molybdopterin => Adenylated molybdopterin. Reaction R09726. No gene is listed for this step.
5) Adenylated molybdopterin => Molybdoenzyme molybdenum cofactor. Adenylated molybdopterin + Molybdate <=> Molybdoenzyme molybdenum cofactor + AMP + H2O (R09735, EC 2.10.1.1). Catalysed by molybdopterin molybdotransferase: Pflav_032350, Pflav_064740, Pflav_070460.

C1-unit interconversion, prokaryotes (module M00140, partly present):
1) Tetrahydrofolate => 5,10-Methylenetetrahydrofolate. 5,10-Methylenetetrahydrofolate + Glycine + H2O <=> Tetrahydrofolate + L-Serine (R00945, EC 2.1.2.1). Catalysed by glycine hydroxymethyltransferase: Pflav_059000, glyA (Pflav_085000).
2) 5,10-Methylenetetrahydrofolate <=> 5,10-Methenyltetrahydrofolate. 5,10-Methylenetetrahydrofolate + NADP+ <=> 5,10-Methenyltetrahydrofolate + NADPH (R01220, EC 1.5.1.5). Catalysed by methylenetetrahydrofolate dehydrogenase (NADP+) / methenyltetrahydrofolate cyclohydrolase: folD_1 (Pflav_021150), Pflav_053320, folD_2 (Pflav_079120).
3) 5,10-Methenyltetrahydrofolate <=> 10-Formyltetrahydrofolate. 5,10-Methenyltetrahydrofolate + H2O <=> 10-Formyltetrahydrofolate + H+ (R01655, EC 3.5.4.9). Catalysed by methylenetetrahydrofolate dehydrogenase (NADP+) / methenyltetrahydrofolate cyclohydrolase: folD_1, Pflav_053320, folD_2.
4) 10-Formyltetrahydrofolate => Tetrahydrofolate. Reaction R00943. No gene is listed for this step.

Further reactions:
  Cobalt-sirohydrochlorin => Cobalt-factor III. Cobalt-sirohydrochlorin + S-Adenosyl-L-methionine <=> Cobalt-factor III + S-Adenosyl-L-homocysteine (R05808, EC 2.1.1.151). Catalysed by precorrin-2 C20-methyltransferase / precorrin-3B C17-methyltransferase: Pflav_005740.
  Cobalt-precorrin 4 => Cobalt-precorrin 5A. Cobalt-precorrin 4 + S-Adenosyl-L-methionine <=> Cobalt-precorrin 5A + S-Adenosyl-L-homocysteine (R05810, EC 2.1.1.271). Catalysed by precorrin-4/cobalt-precorrin-4 C11-methyltransferase: cobM.
  Cobalt-precorrin 6 => Cobalt-dihydro-precorrin 6. Cobalt-precorrin 6 + NADH + H+ <=> Cobalt-dihydro-precorrin 6 + NAD+ (R05812, EC 1.3.1.106). Catalysed by precorrin-6A/cobalt-precorrin-6A reductase: Pflav_005750.
  Cobalt-dihydro-precorrin 6 => Cobalt-precorrin 7. Cobalt-dihydro-precorrin 6 + S-Adenosyl-L-methionine <=> Cobalt-precorrin 7 + S-Adenosyl-L-homocysteine + CO2 (R07774, EC 2.1.1.196). Catalysed by precorrin-6B C5,15-methyltransferase / cobalt-precorrin-6B C5,C15-methyltransferase: cobL.
  Cobalt-precorrin 7 => Cobalt-precorrin 8. Cobalt-precorrin 7 + S-Adenosyl-L-methionine <=> Cobalt-precorrin 8 + S-Adenosyl-L-homocysteine (R07775, EC 2.1.1.289). Catalysed by precorrin-6B C5,15-methyltransferase / cobalt-precorrin-6B C5,C15-methyltransferase: cobL.
  Cobalt-precorrin 8 <=> Cobyrinate (R05814, EC 5.4.99.60). Catalysed by precorrin-8X/cobalt-precorrin-8 methylmutase: cobH.
  Cobyrinate => Cob(II)yrinate a,c diamide. Cobyrinate + 2 L-Glutamine + 2 ATP + 2 H2O <=> Cob(II)yrinate a,c diamide + 2 L-Glutamate + 2 ADP + 2 Orthophosphate (R05815, EC 6.3.5.11). Catalysed by cobyrinic acid a,c-diamide synthase: cobB_1, Pflav_083670.
  (1R,6R)-6-Hydroxy-2-succinylcyclohexa-2,4-diene-1-carboxylate => 2-Succinylbenzoate. 2-Succinylbenzoate + H2O <=> (1R,6R)-6-Hydroxy-2-succinylcyclohexa-2,4-diene-1-carboxylate (R04031, EC 4.2.1.113). Catalysed by o-succinylbenzoate synthase: menC (Pflav_053920).
  Malonyl-[acp] methyl ester => 3-Ketoglutaryl-[acp] methyl ester. Malonyl-[acp] methyl ester + Malonyl-[acyl-carrier protein] <=> 3-Ketoglutaryl-[acp] methyl ester + CO2 + Acyl-carrier protein (R10115, EC 2.3.1.179). Catalysed by 3-oxoacyl-[acyl-carrier-protein] synthase II: Pflav_007560, Pflav_008100, Pflav_008170, Pflav_008210, Pflav_008260, Pflav_013330, fabF (Pflav_054680), Pflav_056610, Pflav_056620, Pflav_056890.
  3-Ketoglutaryl-[acp] methyl ester => 3-Hydroxyglutaryl-[acp] methyl ester. 3-Ketoglutaryl-[acp] methyl ester + NADPH + H+ <=> 3-Hydroxyglutaryl-[acp] methyl ester + NADP+ (R10116, EC 1.1.1.100). Catalysed by 3-oxoacyl-[acyl-carrier protein] reductase: Pflav_027610, fabG_3 (Pflav_030140), fabG_5 (Pflav_032970), Pflav_034550, Pflav_040900, yjdA (Pflav_040920), Pflav_041030, Pflav_041140, Pflav_043860, fabG_9 (Pflav_046910), Pflav_049420, Pflav_065060, Pflav_069540, fabG_11 (Pflav_071490), fabG_12 (Pflav_081760).
  Glutaryl-[acp] methyl ester => 3-Ketopimeloyl-[acp] methyl ester. Glutaryl-[acp] methyl ester + Malonyl-[acyl-carrier protein] <=> 3-Ketopimeloyl-[acp] methyl ester + CO2 + Acyl-carrier protein (R10119, EC 2.3.1.179). Catalysed by 3-oxoacyl-[acyl-carrier-protein] synthase II: Pflav_007560, Pflav_008100, Pflav_008170, Pflav_008210, Pflav_008260, Pflav_013330, fabF, Pflav_056610, Pflav_056620, Pflav_056890.
  3-Ketopimeloyl-[acp] methyl ester => 3-Hydroxypimeloyl-[acp] methyl ester. 3-Ketopimeloyl-[acp] methyl ester + NADPH + H+ <=> 3-Hydroxypimeloyl-[acp] methyl ester + NADP+ (R10120, EC 1.1.1.100). Catalysed by 3-oxoacyl-[acyl-carrier protein] reductase: Pflav_027610, fabG_3, fabG_5, Pflav_034550, Pflav_040900, yjdA, Pflav_041030, Pflav_041140, Pflav_043860, fabG_9, Pflav_049420, Pflav_065060, Pflav_069540, fabG_11, fabG_12.
  Demethylmenaquinol => Menaquinol. Demethylmenaquinol + S-Adenosyl-L-methionine <=> Menaquinol + S-Adenosyl-L-homocysteine (R09736, EC 2.1.1.163). Catalysed by demethylmenaquinone methyltransferase / 2-methoxy-6-polyprenyl-1,4-benzoquinol methylase: menG.
  D-Fructose 6-phosphate => D-Mannose 6-phosphate. D-Mannose 6-phosphate <=> D-Fructose 6-phosphate (R00772, EC 5.3.1.8). Catalysed by mannose-6-phosphate isomerase: manA_1 (Pflav_041970), manA_2 (Pflav_043840), Pflav_061700.
  D-Mannose 1-phosphate => GDP-mannose. GTP + D-Mannose 1-phosphate <=> Diphosphate + GDP-mannose (R00885, EC 2.7.7.13). Catalysed by mannose-1-phosphate guanylyltransferase: Pflav_030390.
  7,8-Dihydroneopterin => 6-(Hydroxymethyl)-7,8-dihydropterin. 7,8-Dihydroneopterin <=> Glycolaldehyde + 6-(Hydroxymethyl)-7,8-dihydropterin (R03504, EC 4.1.2.25). Catalysed by 7,8-dihydroneopterin aldolase/epimerase/oxygenase: folB (Pflav_067520).
  6-(Hydroxymethyl)-7,8-dihydropterin => Dihydropteroate. 6-(Hydroxymethyl)-7,8-dihydropterin + 4-Aminobenzoate <=> Dihydropteroate + H2O (R03066, EC 2.5.1.15). Catalysed by dihydropteroate synthase: Pflav_065300, folP (Pflav_067530).
  6-Hydroxymethyl-7,8-dihydropterin diphosphate => Dihydropteroate. 6-Hydroxymethyl-7,8-dihydropterin diphosphate + 4-Aminobenzoate <=> Diphosphate + Dihydropteroate (R03067, EC 2.5.1.15). Catalysed by dihydropteroate synthase: Pflav_065300, folP.
  Dihydropteroate => Dihydrofolate. ATP + Dihydropteroate + L-Glutamate <=> ADP + Orthophosphate + Dihydrofolate (R02237, EC 6.3.2.12, 6.3.2.17). Catalysed by dihydrofolate synthase / folylpolyglutamate synthase: Pflav_058190.
  D-Glucose 1-phosphate => UDP-glucose. UTP + D-Glucose 1-phosphate <=> Diphosphate + UDP-glucose (R00289, EC 2.7.7.9). Catalysed by UTP--glucose-1-phosphate uridylyltransferase: Pflav_064750.
  UDP-glucose => UDP-glucuronate. UDP-glucose + H2O + 2 NAD+ <=> UDP-glucuronate + 2 NADH + 2 H+ (R00286, EC 1.1.1.22). Catalysed by UDPglucose 6-dehydrogenase: Pflav_034740, Pflav_062220, Pflav_073080, udgA (Pflav_073090).
  L-Gulonate => L-Gulono-1,4-lactone. L-Gulono-1,4-lactone + H2O <=> L-Gulonate (R02933, EC 3.1.1.17). Catalysed by gluconolactonase: Pflav_025420, Pflav_026140, Pflav_045630.
  2-Oxo-3-hydroxy-4-phosphobutanoate <=> O-Phospho-4-hydroxy-L-threonine. O-Phospho-4-hydroxy-L-threonine + 2-Oxoglutarate <=> 2-Oxo-3-hydroxy-4-phosphobutanoate + L-Glutamate (R05085, EC 2.6.1.52). Catalysed by phosphoserine aminotransferase: serC (Pflav_075540).
  Pyridoxine phosphate => Pyridoxal phosphate. Pyridoxine phosphate + Oxygen <=> Hydrogen peroxide + Pyridoxal phosphate (R00278, EC 1.4.3.5). Catalysed by pyridoxamine 5'-phosphate oxidase: pdxH (Pflav_075570).
  (2R)-O-Phospho-3-sulfolactate => (2R)-3-Sulfolactate. (2R)-O-Phospho-3-sulfolactate + H2O <=> (2R)-3-Sulfolactate + Orthophosphate (R05789, EC 3.1.3.71). Catalysed by 2-phosphosulfolactate phosphatase: Pflav_071630.
  3-Aminopropanal => beta-Alanine. 3-Aminopropanal + NAD+ + H2O <=> beta-Alanine + NADH + H+ (R00904, EC 1.2.1.3). Catalysed by aldehyde dehydrogenase (NAD+): Pflav_012210, Pflav_043120, Pflav_063970, Pflav_063980.
  8-Amino-7-(carboxyamino)nonanoate => Dethiobiotin. 8-Amino-7-(carboxyamino)nonanoate + ATP <=> Dethiobiotin + ADP + Orthophosphate (R12934, EC 6.3.3.3). Catalysed by dethiobiotin synthetase: bioD.
  L-Glutamate => gamma-L-Glutamyl-L-cysteine. ATP + L-Glutamate + L-Cysteine <=> ADP + Orthophosphate + gamma-L-Glutamyl-L-cysteine (R00894, EC 6.3.2.2). Catalysed by glutamate---cysteine ligase: Pflav_033870, Pflav_054300.
  D-Ribose 5-phosphate + D-Glyceraldehyde 3-phosphate + L-Glutamine => Pyridoxal phosphate. D-Ribose 5-phosphate + D-Glyceraldehyde 3-phosphate + L-Glutamine <=> Pyridoxal phosphate + L-Glutamate + 3 H2O + Orthophosphate (R10089, EC 4.3.3.6). Catalysed by pyridoxal 5'-phosphate synthase pdxS subunit: pdxS (Pflav_006110); pyridoxal 5'-phosphate synthase pdxT subunit: pdxT (Pflav_006120).
  7,8-Dihydroneopterin 3'-triphosphate => 7,8-Dihydroneopterin. 7,8-Dihydroneopterin 3'-triphosphate + 3 H2O <=> 7,8-Dihydroneopterin + 3 Orthophosphate (R04620, EC 3.1.3.1). Catalysed by alkaline phosphatase D: phoD (Pflav_002370), Pflav_054420, Pflav_056470, Pflav_058150.
  Chorismate => 4-Amino-4-deoxychorismate. Chorismate + L-Glutamine <=> 4-Amino-4-deoxychorismate + L-Glutamate (R01716, EC 2.6.1.85). Catalysed by para-aminobenzoate synthetase component II: Pflav_069430; para-aminobenzoate synthetase component I: Pflav_035520.
  4-Amino-4-deoxychorismate => 4-Aminobenzoate. 4-Amino-4-deoxychorismate <=> 4-Aminobenzoate + Pyruvate (R05553, EC 4.1.3.38). Catalysed by 4-amino-4-deoxychorismate lyase: Pflav_066010.
  Phylloquinone => Phylloquinol. Phylloquinone + NADH + H+ <=> Phylloquinol + NAD+ (R03816, EC 1.6.5.2). Catalysed by NAD(P)H dehydrogenase (quinone): wrbA_1 (Pflav_033730), wrbA_2 (Pflav_040480); NAD(P)H dehydrogenase (quinone): Pflav_018480, Pflav_055030.
  Heme => Heme O. Heme + H2O + trans,trans-Farnesyl diphosphate <=> Heme O + Diphosphate (R07411, EC 2.5.1.141). Catalysed by heme o synthase: ctaB (Pflav_049870).
  Heme O => Heme A. Heme O + H2O + 2 Acceptor <=> Heme A + 2 Reduced acceptor (R07412, EC 1.17.99.9). Catalysed by heme a synthase: Pflav_049840.
  GTP => 7,8-Dihydroneopterin 3'-triphosphate. GTP + H2O <=> 7,8-Dihydroneopterin 3'-triphosphate + Formate (R00424, EC 3.5.4.16). Catalysed by GTP cyclohydrolase IA: Pflav_067650.
  4-Methyl-5-(2-phosphooxyethyl)thiazole + 4-Amino-5-hydroxymethyl-2-methylpyrimidine diphosphate => Thiamin monophosphate. 4-Amino-5-hydroxymethyl-2-methylpyrimidine diphosphate + 4-Methyl-5-(2-phosphooxyethyl)thiazole <=> Diphosphate + Thiamin monophosphate (R03223, EC 2.5.1.3). Catalysed by thiamine-phosphate pyrophosphorylase: thiE, Pflav_078130.
  Menaquinone => Menaquinol. Menaquinone + H+ + NADH <=> Menaquinol + NAD+ (R02964, EC 1.6.5.2). Catalysed by NAD(P)H dehydrogenase (quinone): wrbA_1, wrbA_2; NAD(P)H dehydrogenase (quinone): Pflav_018480, Pflav_055030.
  NAD+ => NADP+. ATP + NAD+ <=> ADP + NADP+ (R00104, EC 2.7.1.23). Catalysed by NAD+ kinase: nadK2 (Pflav_007790), Pflav_021910, nadK (Pflav_050690).
  6-Hydroxymethyl-7,8-dihydropterin diphosphate => N-[(7,8-Dihydropterin-6-yl)methyl]-4-(beta-D-ribofuranosyl)aniline 5'-phosphate. 6-Hydroxymethyl-7,8-dihydropterin diphosphate + 4-(beta-D-Ribofuranosyl)aniline 5'-phosphate <=> N-[(7,8-Dihydropterin-6-yl)methyl]-4-(beta-D-ribofuranosyl)aniline 5'-phosphate + Diphosphate (R10339, EC 2.5.1.105). Catalysed by 7,8-dihydropterin-6-yl-methyl-4-(beta-D-ribofuranosyl)aminobenzene 5'-phosphate synthase: Pflav_047650.
  Tetrahydrofolate <=> THF-L-glutamate. ATP + Tetrahydrofolate + L-Glutamate <=> ADP + Orthophosphate + THF-L-glutamate (R00942, EC 6.3.2.17). Catalysed by dihydrofolate synthase / folylpolyglutamate synthase: Pflav_058190.
  4-Amino-5-hydroxymethyl-2-methylpyrimidine => 4-Amino-2-methyl-5-(phosphooxymethyl)pyrimidine. ATP + 4-Amino-5-hydroxymethyl-2-methylpyrimidine <=> ADP + 4-Amino-2-methyl-5-(phosphooxymethyl)pyrimidine (R03471, EC 2.7.1.49). Catalysed by hydroxymethylpyrimidine/phosphomethylpyrimidine kinase: Pflav_078140.
  Enzyme N6-(dihydrolipoyl)lysine <=> Enzyme N6-(lipoyl)lysine. Enzyme N6-(dihydrolipoyl)lysine + NAD+ <=> Enzyme N6-(lipoyl)lysine + NADH + H+ (R07618, EC 1.8.1.4). Catalysed by dihydrolipoyl dehydrogenase: pdhD_1 (Pflav_036690), pdhD_2 (Pflav_053760).
  L-Methionine => S-Adenosyl-L-methionine. Orthophosphate + Diphosphate + S-Adenosyl-L-methionine <=> ATP + L-Methionine + H2O (R00177, EC 2.5.1.6). Catalysed by S-adenosylmethionine synthetase: metK_1 (Pflav_006980), Pflav_013050, metK_2 (Pflav_030550), metK_3 (Pflav_048190), Pflav_052350.
  Nicotinamide => Nicotinate. Nicotinamide + H2O <=> Nicotinate + Ammonia (R01268, EC 3.5.1.19). Catalysed by nicotinamidase/pyrazinamidase: Pflav_060810.
  Nicotinate => Nicotinate D-ribonucleotide. Nicotinate D-ribonucleotide + Diphosphate + ADP + Orthophosphate <=> Nicotinate + 5-Phospho-alpha-D-ribose 1-diphosphate + ATP + H2O + H+ (R01724, EC 6.3.4.21). Catalysed by nicotinate phosphoribosyltransferase: pncB (Pflav_060800).
  Cob(I)alamin => Cobamide coenzyme. ATP + Cob(I)alamin <=> Triphosphate + Cobamide coenzyme (R01492, EC 2.5.1.17). Catalysed by cob(I)alamin adenosyltransferase: Pflav_058850; cob(I)alamin adenosyltransferase: cobO.
  3-(4-Hydroxyphenyl)pyruvate => Homogentisate. 3-(4-Hydroxyphenyl)pyruvate + Oxygen <=> Homogentisate + CO2 (R02521, EC 1.13.11.27). Catalysed by 4-hydroxyphenylpyruvate dioxygenase: Pflav_050820.
  L-Cysteine => [Enzyme]-S-sulfanylcysteine. [Enzyme]-cysteine + L-Cysteine <=> [Enzyme]-S-sulfanylcysteine + L-Alanine (R07460, EC 2.8.1.7). Catalysed by cysteine desulfurase: Pflav_053430, iscS_2 (Pflav_084760).
  THF-polyglutamate <=> THF-polyglutamate. ATP + THF-polyglutamate(n) + L-Glutamate <=> ADP + Orthophosphate + THF-polyglutamate(n+1) (R04241, EC 6.3.2.17). Catalysed by dihydrofolate synthase / folylpolyglutamate synthase: Pflav_058190.

Other genes on the map:
  Pflav_067510: hypothetical protein [K00950; EC 2.7.6.3]

Modules complete in this genome:
  Riboflavin biosynthesis, plants and bacteria, GTP => riboflavin/FMN/FAD (M00125)
  Adenine ribonucleotide biosynthesis, IMP => ADP,ATP (M00049)
  Pyrimidine ribonucleotide biosynthesis, UMP => UDP/UTP,CDP/CTP (M00052)
  NAD biosynthesis, aspartate => quinolinate => NAD (M00115)
  Coenzyme A biosynthesis, pantothenate => CoA (M00120)
  Biotin biosynthesis, pimeloyl-ACP/CoA => biotin (M00123)
  Siroheme biosynthesis, glutamyl-tRNA => siroheme (M00846)
  Lipoic acid biosynthesis, plants and bacteria, octanoyl-ACP => dihydrolipoyl-E2/H (M00881)
  Heme biosynthesis, bacteria, glutamyl-tRNA => coproporphyrin III => heme (M00926)
  Pyridoxal phosphate biosynthesis, R5P + glyceraldehyde-3P + glutamine => pyridoxal-P (M00916)
  Menaquinone biosynthesis, futalosine pathway (M00930)
